Ubiquinone and other terpenoid-quinone biosynthesis in [Ruminococcaceae] bacterium CIM:MAG 1403 (metagenomic species pangenome msp_0521)
Subsystem of Gut microbiome atlas model msp_0521, a genome-scale metabolic model of [Ruminococcaceae] bacterium CIM:MAG 1403 (metagenomic species pangenome msp_0521). It holds 15 reactions.
The model file names no subsystems; reactions are grouped by the subsystem or pathway that their identifiers have in BiGG, VMH, KEGG or MetaCyc, so a group may be only a fragment of its pathway.

reaction | equation | compartment | EC | gene rule | PMID
L-Tyrosine:2-oxoglutarate aminotransferase | 2-Oxoglutarate + L-Tyrosine <=> L-Glutamate + p-hydroxyphenylpyruvate | cytosol | 2.6.1.1, 2.6.1.1, 2.6.1.9, 2.6.1.5, 2.6.1.57, 2.6.1.9 | - | -
4-Hydroxyphenylpyruvate:oxygen oxidoreductase | O2 + p-hydroxyphenylpyruvate => CO2 + Homogentisate | cytosol | 1.13.11.27 | - | -
O-Succinylbenzoate:CoA ligase (AMP-forming) | ATP + CoA + H+ + Succinylbenzoate => PPi + AMP + Succinylbenzoyl-CoA | cytosol | 6.2.1.26 | - | -
2-octaprenyl-6-hydroxyphenol methylase | S-Adenosyl-L-methionine + 2-Octaprenyl-6-hydroxyphenol => S-Adenosyl-homocysteine + H+ + 2-Octaprenyl-6-methoxyphenol | cytosol | 2.1.1.64 | - | -
3-demethylubiquinone-9 3-o-methyltransferase | S-Adenosyl-L-methionine + 2-Octaprenyl-3-methyl-5-hydroxy-6-methoxy-1,4-benzoquinone <=> S-Adenosyl-homocysteine + Ubiquinone-8 | cytosol | 2.1.1.64 | - | -
S-adenosyl-L-methionine:3-polyprenylcatechol 1-O-methyltransferase | S-Adenosyl-L-methionine + 3-Polyprenylcatechol <=> S-Adenosyl-homocysteine + 2-Polyprenyl-6-methoxyphenol | cytosol | 2.1.1.- | - | -
rxn03396 | NADPH + O2 + 2-Octaprenyl-6-methoxyphenol => H2O + NADP + H+ + 2-Octaprenyl-6-methoxy-1,4-benzoquinone | cytosol | 1.14.13.- | - | -
rxn03397 | S-Adenosyl-L-methionine + 2-Octaprenyl-6-methoxy-1,4-benzoquinone => S-Adenosyl-homocysteine + H+ + 2-Octaprenyl-3-methyl-6-methoxy-1,4-benzoquinone | cytosol | 2.1.1.- | - | -
2-Octaprenyl-3-methyl-6-methoxy-1,4-benzoquinone ,NADPH2:oxygen | NADPH + O2 + 2-Octaprenyl-3-methyl-6-methoxy-1,4-benzoquinone => H2O + NADP + 2-Octaprenyl-3-methyl-5-hydroxy-6-methoxy-1,4-benzoquinone | cytosol | 1.14.13.- | - | -
rxn04674 | S-Adenosyl-L-methionine + Demethylphylloquinone => S-Adenosyl-homocysteine + H+ + Vitamin K1 | cytosol | 2.1.1.- | - | -
S-adenosyl-L-methionine:gamma-tocopherol 5-O-methyltransferase | S-Adenosyl-L-methionine + gamma-Tocopherol => S-Adenosyl-homocysteine + H+ + Vitamin E | cytosol | 2.1.1.95 | - | -
s-adenosylmethione:2-demethylmenaquinol methyltransferase | S-Adenosyl-L-methionine + H+ + 2dmmq7 => S-Adenosyl-homocysteine + mql7 | cytosol | 2.1.1.- | - | -
rxn07335 | S-Adenosyl-L-methionine + delta-Tocopherol => S-Adenosyl-homocysteine + H+ + beta-Tocopherol | cytosol | 2.1.1.95 | - | -
2-succinyl-5-enolpyruvyl-6-hydroxy-3-cyclohexene-1-carboxylate | 2-Oxoglutarate + H+ + Isochorismate => CO2 + 2-Succinyl-5-enolpyruvyl-6-hydroxy-3-cyclohexene-1-carboxylate | cytosol | 2.2.1.9 | - | -
2-succinyl-6-hydroxy-2,4-cyclohexadiene-1-carboxylate synthase | 2-Succinyl-5-enolpyruvyl-6-hydroxy-3-cyclohexene-1-carboxylate => Pyruvate + SHCHC | cytosol | 4.2.99.20 | - | -